Streptomycin biosynthesis in Dysgonomonas gadei ATCC BAA-286
Subsystem of 742766.3 (emmamglass/ProbioticsAndWomensHealth), a genome-scale metabolic model of Dysgonomonas gadei ATCC BAA-286. It holds 8 reactions and 20 genes.
The model file names no subsystems; reactions are grouped by the subsystem or pathway that their identifiers have in BiGG, VMH, KEGG or MetaCyc, so a group may be only a fragment of its pathway.
Identifiers like amt:Amet_4121 are KEGG genes, often of other species, which seem to stand in for this genome's matching genes.

reaction | equation | compartment | EC | gene rule | PMID
rxn34232_c: Hexokinase | ATP + D-Glucose ⇌ ADP + H+ + D-glucose-6-phosphate | cytosol | 2.7.1.1, 2.7.1.2 | amt:Amet_4121 or dys:G7050_14400 or bcae:A4V03_19015 or dys:G7050_15555 or myl:C3E77_01360 or boa:Bovatus_02170 or bxy:BXY_18040 or dys:G7050_00970 | -
rxn33715_c: Dttp:Alpha-D-Glucose-1-Phosphate Thymidylyltransferase | TTP + Glucose-1-phosphate ⇌ PPi + dTDPglucose | cytosol | 2.7.7.24 | dys:G7050_16270 or halr:EFA46_009355 | -
rxn33182_c: Dtdp-Glucose 4,6-Dehydratase | dTDPglucose → H2O + dTDP-4-oxo-6-deoxy-D-glucose | cytosol | 4.2.1.46 | dys:G7050_16205 | -
rxn02000_c: dTDP-4-dehydro-6-deoxy-D-glucose 3,5-epimerase | dTDP-4-oxo-6-deoxy-D-glucose ⇌ dTDP-4-oxo-L-rhamnose | cytosol | 5.1.3.13 | dys:G7050_16275 | -
rxn32259_c: Dtdp-4-Dehydrorhamnose Reductase | dTDP-4-oxo-L-rhamnose + NADPH + H+ ⇌ dTDP-rhamnose + NADP | cytosol | 1.1.1.133 | dys:G7050_03705 | -
rxn38174_c: 1D-myo-inositol-3-phosphate lyase (isomerizing) | 6-O-phosphonato-alpha-D-glucopyranose → Inositol 3-phosphate | cytosol | 5.5.1.4 | dys:G7050_02880 | -
rxn28001_c: Myo-Inositol-1(Or 4)-Monophosphatase | Inositol 3-phosphate + H2O → Phosphate + L-Inositol | cytosol | 3.1.3.25 | bth:BT_2801 | -
rxn00879_c: myo-Inositol:NAD+ 2-oxidoreductase | NAD + L-Inositol ⇌ 2-Inosose + NADH + H+ | cytosol | 1.1.1.18 | plh:VT85_08435 or sus:Acid_4014 or gim:F1728_21700 or pdi:BDI_1154 or gim:F1728_28710 | -